L-citrulline biosynthesis in an organism or community that the file does not name
Subsystem of UTI89 (PaulineGHG/aucomana), a genome-scale metabolic model of an organism or community that the file does not name. It holds 7 reactions and 21 genes.

1. imidazole glycerol phosphate synthase holoenzyme (GLUTAMIN-RXN)
   L-glutamine + H2O → L-glutamate + ammonium  (cytosol)
   Genes: (UTI89_C3649) or (UTI89_C2298) or (UTI89_C2296) or (UTI89_C3149) or (UTI89_C3650) or (UTI89_C2825) or (UTI89_C1743) or (UTI89_C0516) or (UTI89_C0036) or (UTI89_C0668) or (UTI89_C0037) or (UTI89_C2794) or (UTI89_C2419) or (UTI89_C3271)

2. glutamate 5-kinase (GLUTKIN-RXN)
   L-glutamate + ATP → γ-L-glutamyl 5-phosphate + ADP  (cytosol)
   Genes: UTI89_C0283

3. gamma-glutamyl phosphate reductase (GLUTSEMIALDEHYDROG-RXN)
   γ-L-glutamyl 5-phosphate + NADPH + H+ → NADP+ + L-glutamate-5-semialdehyde + phosphate  (cytosol)
   Genes: UTI89_C0284

4. Ornithine--oxo-glutarate aminotransferase (ORNITHINE-GLU-AMINOTRANSFERASE-RXN)
   L-ornithine + 2-oxoglutarate ⇌ L-glutamate + L-glutamate-5-semialdehyde  (cytosol)
   Genes: UTI89_C3511

5. L-glutamate 5-semialdehyde dehydratase (spontaneous) (SPONTPRO-RXN)
   H+ + H2O + (S)-1-pyrroline-5-carboxylate ⇌ L-glutamate-5-semialdehyde  (cytosol)

6. ornithine carbamoyltransferase (ORNCARBAMTRANSFER-RXN)
   L-ornithine + carbamoyl phosphate ⇌ H+ + L-citrulline + phosphate  (cytosol)
   Genes: (UTI89_C4860) or (UTI89_C4855) or (UTI89_C4855 and UTI89_C4860) or (UTI89_C3255)

7. RXN-14903
   L-proline + an electron-transfer quinone → (S)-1-pyrroline-5-carboxylate + an electron-transfer quinol + H+  (cytosol)
   Genes: UTI89_C1077

Genes: UTI89_C3649, UTI89_C2298, UTI89_C2296, UTI89_C3149, UTI89_C3650, UTI89_C2825, UTI89_C1743, UTI89_C0516, UTI89_C0036, UTI89_C0668, UTI89_C0037, UTI89_C2794, UTI89_C2419, UTI89_C3271, UTI89_C0283, UTI89_C0284, UTI89_C4860, UTI89_C4855, UTI89_C3255, UTI89_C3511, UTI89_C1077